SRR9206107.asm1 (Gibbons-Lab/2021_microbiome_course_data): Transport, Inner Membrane (part 1 of 2)
Organism: an organism or community that the file does not name
209 reactions and 79 genes.
The model file names no subsystems; reactions are grouped by the subsystem or pathway that their identifiers have in BiGG, VMH, KEGG or MetaCyc, so a group may be only a fragment of its pathway.

1. 1,2 diacylglycerol transport via flipping (periplasm to cytoplasm, n-C12:0) (12DGR120tipp)
   1,2-Diacyl-sn-glycerol (didodecanoyl, n-C12:0) [periplasm] -> 1,2-Diacyl-sn-glycerol (didodecanoyl, n-C12:0) [cytosol]

2. 1,2 diacylglycerol transport via flipping (periplasm to cytoplasm, n-C14:0) (12DGR140tipp)
   1,2-Diacyl-sn-glycerol (ditetradecanoyl, n-C14:0) [periplasm] -> 1,2-Diacyl-sn-glycerol (ditetradecanoyl, n-C14:0) [cytosol]

3. 1,2 diacylglycerol transport via flipping (periplasm to cytoplasm, n-C14:1) (12DGR141tipp)
   1,2-Diacyl-sn-glycerol (ditetradec-7-enoyl, n-C14:1) [periplasm] -> 1,2-Diacyl-sn-glycerol (ditetradec-7-enoyl, n-C14:1) [cytosol]

4. 1,2 diacylglycerol transport via flipping (periplasm to cytoplasm, n-C16:0) (12DGR160tipp)
   1,2-Diacyl-sn-glycerol (dihexadecanoyl, n-C16:0) [periplasm] -> 1,2-Diacyl-sn-glycerol (dihexadecanoyl, n-C16:0) [cytosol]

5. 1,2 diacylglycerol transport via flipping (periplasm to cytoplasm, n-C16:1) (12DGR161tipp)
   1,2-Diacyl-sn-glycerol (dihexadec-9-enoyl, n-C16:1) [periplasm] -> 1,2-Diacyl-sn-glycerol (dihexadec-9-enoyl, n-C16:1) [cytosol]

6. 1,2 diacylglycerol transport via flipping (periplasm to cytoplasm, n-C18:0) (12DGR180tipp)
   1,2-Diacyl-sn-glycerol (dioctadecanoyl, n-C18:0) [periplasm] -> 1,2-Diacyl-sn-glycerol (dioctadecanoyl, n-C18:0) [cytosol]

7. 1,2 diacylglycerol transport via flipping (periplasm to cytoplasm, n-C18:1) (12DGR181tipp)
   1,2-Diacyl-sn-glycerol (dioctadec-11-enoyl, n-C18:1) [periplasm] -> 1,2-Diacyl-sn-glycerol (dioctadec-11-enoyl, n-C18:1) [cytosol]

8. 1,4-alpha-D-glucan transport via ABC system (periplasm) (14GLUCANabcpp)
   1,4-alpha-D-glucan [periplasm] + ATP [cytosol] + H2O [cytosol] -> 1,4-alpha-D-glucan [cytosol] + ADP [cytosol] + H+ [cytosol] + Phosphate [cytosol]
   Genes: k141_33_59 or k141_86_293

9. 2 5 diketo D gluconate transport via proton symport  reversible  periplasm (25DKGLCNt2rpp)
   2,5-diketo-D-gluconate [periplasm] + H+ [periplasm] -> 2,5-diketo-D-gluconate [cytosol] + H+ [cytosol]

10. 2-Acyl-sn-glycero-3-phosphoethanolamine (n-C12:0) transporter via facilitated diffusion (periplasm) (2AGPE120tipp)
   2-Acyl-sn-glycero-3-phosphoethanolamine (n-C12:0) [periplasm] -> 2-Acyl-sn-glycero-3-phosphoethanolamine (n-C12:0) [cytosol]

11. 2-Acyl-sn-glycero-3-phosphoethanolamine (n-C14:0) transporter via facilitated diffusion (periplasm) (2AGPE140tipp)
   2-Acyl-sn-glycero-3-phosphoethanolamine (n-C14:0) [periplasm] -> 2-Acyl-sn-glycero-3-phosphoethanolamine (n-C14:0) [cytosol]

12. 2-Acyl-sn-glycero-3-phosphoethanolamine (n-C14:1) transporter via facilitated diffusion (periplasm) (2AGPE141tipp)
   2-Acyl-sn-glycero-3-phosphoethanolamine (n-C14:1) [periplasm] -> 2-Acyl-sn-glycero-3-phosphoethanolamine (n-C14:1) [cytosol]

13. 2-Acyl-sn-glycero-3-phosphoethanolamine (n-C16:0) transporter via facilitated diffusion (periplasm) (2AGPE160tipp)
   2-Acyl-sn-glycero-3-phosphoethanolamine (n-C16:0) [periplasm] -> 2-Acyl-sn-glycero-3-phosphoethanolamine (n-C16:0) [cytosol]

14. 2-Acyl-sn-glycero-3-phosphoethanolamine (n-C16:1) transporter via facilitated diffusion (periplasm) (2AGPE161tipp)
   2-Acyl-sn-glycero-3-phosphoethanolamine (n-C16:1) [periplasm] -> 2-Acyl-sn-glycero-3-phosphoethanolamine (n-C16:1) [cytosol]

15. 2-Acyl-sn-glycero-3-phosphoethanolamine (n-C18:1) transporter via facilitated diffusion (periplasm) (2AGPE181tipp)
   2-Acyl-sn-glycero-3-phosphoethanolamine (n-C18:1) [periplasm] -> 2-Acyl-sn-glycero-3-phosphoethanolamine (n-C18:1) [cytosol]

16. 2-Acyl-sn-glycero-3-phosphoglycerol (n-C12:0) transporter via facilitated diffusion (periplasm) (2AGPG120tipp)
   2-Acyl-sn-glycero-3-phosphoglycerol (n-C12:0) [periplasm] -> 2-Acyl-sn-glycero-3-phosphoglycerol (n-C12:0) [cytosol]

17. 2-Acyl-sn-glycero-3-phosphoglycerol (n-C14:0) transporter via facilitated diffusion (periplasm) (2AGPG140tipp)
   2-Acyl-sn-glycero-3-phosphoglycerol (n-C14:0) [periplasm] -> 2-Acyl-sn-glycero-3-phosphoglycerol (n-C14:0) [cytosol]

18. 2-Acyl-sn-glycero-3-phosphoglycerol (n-C14:1) transporter via facilitated diffusion (periplasm) (2AGPG141tipp)
   2-Acyl-sn-glycero-3-phosphoglycerol (n-C14:1) [periplasm] -> 2-Acyl-sn-glycero-3-phosphoglycerol (n-C14:1) [cytosol]

19. 2-Acyl-sn-glycero-3-phosphoglycerol (n-C16:1) transporter via facilitated diffusion (periplasm) (2AGPG161tipp)
   2-Acyl-sn-glycero-3-phosphoglycerol (n-C16:1) [periplasm] -> 2-Acyl-sn-glycero-3-phosphoglycerol (n-C16:1) [cytosol]

20. 2-Acyl-sn-glycero-3-phosphoglycerol (n-C18:0) transporter via facilitated diffusion (periplasm) (2AGPG180tipp)
   2-Acyl-sn-glycero-3-phosphoglycerol (n-C18:0) [periplasm] -> 2-Acyl-sn-glycero-3-phosphoglycerol (n-C18:0) [cytosol]

21. 2-Acyl-sn-glycero-3-phosphoglycerol (n-C18:1) transporter via facilitated diffusion (periplasm) (2AGPG181tipp)
   2-Acyl-sn-glycero-3-phosphoglycerol (n-C18:1) [periplasm] -> 2-Acyl-sn-glycero-3-phosphoglycerol (n-C18:1) [cytosol]

22. 3,4DHBZ1t LPAREN pp RPAREN (3_4DHBZ1t_pp)
   3,4-Dihydroxybenzoate [periplasm] + H+ [periplasm] -> 3,4-Dihydroxybenzoate [cytosol] + H+ [cytosol]
   Genes: k141_76_8

23. 4 Oxopentanoate transport via Na symport (4OXPTNtpp)
   4 Oxopentanoate [periplasm] + Sodium [periplasm] -> 4 Oxopentanoate [cytosol] + Sodium [cytosol]

24. N-Acetyl-D-glucosamine transport via PEP:Pyr PTS  (periplasm) (ACGAptspp)
   N-Acetyl-D-glucosamine [periplasm] + Phosphoenolpyruvate [cytosol] -> N-Acetyl-D-glucosamine 6-phosphate [cytosol] + Pyruvate [cytosol]
   Genes: k141_1_19

25. N-acetylneuraminate proton symport (periplasm) (ACNAMt2pp)
   N-Acetylneuraminate [periplasm] + H+ [periplasm] -> N-Acetylneuraminate [cytosol] + H+ [cytosol]
   Genes: k141_109_39

26. Adenine transport via proton symport (reversible) (periplasm) (ADEt2rpp)
   Adenine [periplasm] + H+ [periplasm] -> Adenine [cytosol] + H+ [cytosol]
   Genes: k141_7_268

27. Adenosine transport in via proton symport (periplasm) (ADNt2pp)
   Adenosine [periplasm] + H+ [periplasm] -> Adenosine [cytosol] + H+ [cytosol]
   Genes: k141_98_70

28. AEP transport via ABC system periplasm (AEPabcpp)
   2-Aminoethylphosphonate [periplasm] + ATP [cytosol] + H2O [cytosol] -> 2-Aminoethylphosphonate [cytosol] + ADP [cytosol] + H+ [cytosol] + Phosphate [cytosol]
   Genes: k141_104_31

29. D-alanyl-D-alanine (DalaDala) transport via ABC system (periplasm) (ALAALAabcpp)
   D-Alanyl-D-alanine [periplasm] + ATP [cytosol] + H2O [cytosol] -> ADP [cytosol] + D-Alanyl-D-alanine [cytosol] + H+ [cytosol] + Phosphate [cytosol]
   Genes: k141_60_93

30. L-alanine transport via ABC system (periplasm) (ALAabcpp)
   L-Alanine [periplasm] + ATP [cytosol] + H2O [cytosol] -> ADP [cytosol] + L-Alanine [cytosol] + H+ [cytosol] + Phosphate [cytosol]
   Genes: k141_104_29 or k141_15_104 or (k141_104_29 and k141_1_90) or (k141_104_29 and k141_77_3)

31. L-alanine transport in via sodium symport (periplasm) (ALAt4pp)
   L-Alanine [periplasm] + Sodium [periplasm] -> L-Alanine [cytosol] + Sodium [cytosol]
   Genes: k141_7_271

32. Ampicilin transport  periplasm (APCtpp)
   Ampicillin [periplasm] -> Ampicillin [cytosol]

33. L-arabinose transport via proton symport (periplasm) (ARBt2rpp)
   L-Arabinose [periplasm] + H+ [periplasm] -> L-Arabinose [cytosol] + H+ [cytosol]
   Genes: k141_85_7

34. L-arginine transport via ABC system (periplasm) (ARGabcpp), EC 3.6.3.21
   L-Arginine [periplasm] + ATP [cytosol] + H2O [cytosol] -> ADP [cytosol] + L-Arginine [cytosol] + H+ [cytosol] + Phosphate [cytosol]
   Genes: k141_104_31 or k141_16_1 or k141_50_78 or k141_86_293

35. L-aspartate transport via ABC system (periplasm) (ASPabcpp), EC 3.6.3.21
   L-Aspartate [periplasm] + ATP [cytosol] + H2O [cytosol] -> ADP [cytosol] + L-Aspartate [cytosol] + H+ [cytosol] + Phosphate [cytosol]
   Genes: k141_104_31 or k141_50_78

36. L-aspartate uptake via facillitated diffusion (ASPtpp)
   L-Aspartate [periplasm] <-> L-Aspartate [cytosol]
   Genes: k141_79_45

37. Succinate:aspartate antiporter (periplasm) (SUCASPtpp)
   L-Aspartate [periplasm] + Succinate [cytosol] <-> L-Aspartate [cytosol] + Succinate [periplasm]
   Genes: k141_89_79

38. Succinate transport via diffusion in (periplasm) (SUCCt1pp)
   Succinate [periplasm] <-> Succinate [cytosol]
   Genes: k141_79_45

39. Succinate:fumarate antiporter (periplasm) (SUCFUMtpp)
   Fumarate [periplasm] + Succinate [cytosol] <-> Fumarate [cytosol] + Succinate [periplasm]
   Genes: k141_89_79

40. Fumarate transport via diffusion in (periplasm) (FUMt1pp)
   Fumarate [periplasm] <-> Fumarate [cytosol]
   Genes: k141_79_45

41. Succintate transport via proton symport (3 H) (periplasm) (SUCCt2_3pp)
   3 H+ [periplasm] + Succinate [periplasm] -> 3 H+ [cytosol] + Succinate [cytosol]
   Genes: k141_89_79

42. Succinate:malate antiporter (periplasm) (SUCMALtpp)
   L-Malate [periplasm] + Succinate [cytosol] <-> L-Malate [cytosol] + Succinate [periplasm]
   Genes: k141_89_79

43. Succinate:D-tartrate antiporter (periplasm) (SUCTARTtpp)
   Succinate [cytosol] + D-tartrate [periplasm] <-> Succinate [periplasm] + D-tartrate [cytosol]
   Genes: k141_89_79

44. D Tartrate facilitated transport periplasm (TARTRDtpp)
   D-tartrate [periplasm] <-> D-tartrate [cytosol]
   Genes: k141_86_168

45. L-asparate transport via proton symport (3 H) (periplasm) (ASPt2_3pp)
   L-Aspartate [periplasm] + 3 H+ [periplasm] -> L-Aspartate [cytosol] + 3 H+ [cytosol]
   Genes: k141_89_79

46. Calcium transport via ABC system (periplasm) (CA2abcpp), EC 3.6.3.8
   ATP [cytosol] + Calcium [periplasm] + H2O [cytosol] -> ADP [cytosol] + Calcium [cytosol] + H+ [cytosol] + Phosphate [cytosol]
   Genes: k141_100_18 or k141_100_254 or k141_52_48

47. L-Cysteinylglycine (Cys-Gly) transport via ABC system (periplasm) (CGLYabcpp)
   ATP [cytosol] + Cys Gly [periplasm] + H2O [cytosol] -> ADP [cytosol] + Cys Gly [cytosol] + H+ [cytosol] + Phosphate [cytosol]
   Genes: k141_60_93

48. Choline transport via ABC system (periplasm) (CHLabcpp)
   ATP [cytosol] + Choline [periplasm] + H2O [cytosol] -> ADP [cytosol] + Choline [cytosol] + H+ [cytosol] + Phosphate [cytosol]
   Genes: k141_90_9 or (k141_90_10 and k141_90_9)

49. Chloramphenicol transport via diffusion  periplasm to cytosol (CMt2ppi)
   Chloramphenicol [periplasm] -> Chloramphenicol [cytosol]

50. CO2 transporter via diffusion (periplasm) (CO2tpp)
   CO2 [periplasm] <-> CO2 [cytosol]
   Genes: none (spontaneous)

51. L-carnitine transport via ABC system (periplasm) (CRNabcpp)
   ATP [cytosol] + L-Carnitine [periplasm] + H2O [cytosol] -> ADP [cytosol] + L-Carnitine [cytosol] + H+ [cytosol] + Phosphate [cytosol]
   Genes: k141_90_9 or (k141_90_10 and k141_90_9) or (k141_90_10 and k141_90_11 and k141_90_9)

52. Crotonobetaine transport via ABC system (periplasm) (CTBTabcpp)
   ATP [cytosol] + Crotonobetaine [periplasm] + H2O [cytosol] -> ADP [cytosol] + Crotonobetaine [cytosol] + H+ [cytosol] + Phosphate [cytosol]
   Genes: (k141_90_10 and k141_90_9) or (k141_90_10 and k141_90_11 and k141_90_9)

53. Cronobetaine outward transport (H+ antiport) (CTBTt2rpp)
   Crotonobetaine [periplasm] + H+ [periplasm] <-> Crotonobetaine [cytosol] + H+ [cytosol]

54. Copper transport via ABC system (periplasm) (CUabcpp), EC 3.6.3.4
   ATP [cytosol] + Copper [periplasm] + H2O [cytosol] -> ADP [cytosol] + Copper [cytosol] + H+ [cytosol] + Phosphate [cytosol]
   Genes: k141_33_46 or k141_77_3

55. Cytidine transport in via proton symport (periplasm) (CYTDt2pp)
   Cytidine [periplasm] + H+ [periplasm] -> Cytidine [cytosol] + H+ [cytosol]
   Genes: k141_98_70

56. Co transport via diffusion (periplasm to cytosol) (Cotpp)
   Carbon monoxide [periplasm] <-> Carbon monoxide [cytosol]
   Genes: none (spontaneous)

57. Deoxyadenosine transport in via proton symport (periplasm) (DADNt2pp)
   Deoxyadenosine [periplasm] + H+ [periplasm] -> Deoxyadenosine [cytosol] + H+ [cytosol]
   Genes: k141_98_70

58. D-alanine transport in via proton symport (periplasm) (DALAt2pp)
   D-Alanine [periplasm] + H+ [periplasm] -> D-Alanine [cytosol] + H+ [cytosol]

59. Deoxycytidine transport in via proton symport (periplasm) (DCYTt2pp)
   Deoxycytidine [periplasm] + H+ [periplasm] -> Deoxycytidine [cytosol] + H+ [cytosol]
   Genes: k141_98_70

60. Deoxyguanosine transport in via proton symport (periplasm) (DGSNt2pp)
   Deoxyguanosine [periplasm] + H+ [periplasm] -> Deoxyguanosine [cytosol] + H+ [cytosol]
   Genes: k141_98_70

61. Deoxyinosine transport in via proton symport (periplasm) (DINSt2pp)
   Deoxyinosine [periplasm] + H+ [periplasm] -> Deoxyinosine [cytosol] + H+ [cytosol]
   Genes: k141_98_70

62. Deoxy D ribose transport via proton symport periplasm (DRIBtpp)
   Deoxyribose [periplasm] + H+ [periplasm] -> Deoxyribose [cytosol] + H+ [cytosol]
   Genes: k141_106_180

63. Deoxyuridine transport in via proton symport (periplasm) (DURIt2pp)
   Deoxyuridine [periplasm] + H+ [periplasm] -> Deoxyuridine [cytosol] + H+ [cytosol]
   Genes: k141_98_70

64. 1-deoxy-d-xyluose transport (DXYLUDtpp)
   1-deoxy-D-xylulose [periplasm] + H+ [periplasm] -> 1-deoxy-D-xylulose [cytosol] + H+ [cytosol]

65. D-lactate transport via proton symport (periplasm) (D_LACt2pp)
   H+ [periplasm] + D-Lactate [periplasm] -> H+ [cytosol] + D-Lactate [cytosol]
   Genes: k141_86_317

66. Ethanolamine transport in via proton symport (ETHAt2pp)
   Ethanolamine [periplasm] + H+ [periplasm] -> Ethanolamine [cytosol] + H+ [cytosol]
   Genes: k141_24_128

67. Fatty-acid--CoA ligase (butanoate transport via vectoral Co-A coupling) (FACOAL40t2pp)
   ATP [cytosol] + Butyrate (n-C4:0) [periplasm] + Coenzyme A [cytosol] + H+ [periplasm] -> AMP [cytosol] + Butanoyl-CoA [cytosol] + H+ [cytosol] + Diphosphate [cytosol]
   Genes: k141_50_107

68. Fatty-acid--CoA ligase (isovalerate transport via vectoral Co-A coupling) (FACOAL50It2pp)
   3-Methylbutanoic acid [periplasm] + ATP [cytosol] + Coenzyme A [cytosol] + H+ [periplasm] -> AMP [cytosol] + H+ [cytosol] + Isovaleryl-CoA [cytosol] + Diphosphate [cytosol]
   Genes: k141_50_107

69. Fatty-acid--CoA ligase (pentanoate / valerate transport via vectoral Co-A coupling) (FACOAL50t2pp)
   ATP [cytosol] + Coenzyme A [cytosol] + H+ [periplasm] + Pentanoate [periplasm] -> AMP [cytosol] + H+ [cytosol] + Diphosphate [cytosol] + Pentanoyl-CoA [cytosol]
   Genes: k141_100_121 or k141_100_150 or k141_50_107

70. Iron (III) transport via ABC system (GTP) (periplasm) (FE3Gabcpp)
   Iron (Fe3+) [periplasm] + GTP [cytosol] + H2O [cytosol] -> Iron (Fe3+) [cytosol] + GDP [cytosol] + H+ [cytosol] + Phosphate [cytosol]
   Genes: k141_86_131

71. Enterochelin transport2 via ABC system periplasm (FEENTER2tpp)
   ATP [cytosol] + Enterochelin [cytosol] + H2O [cytosol] -> ADP [cytosol] + Enterochelin [periplasm] + H+ [cytosol] + Phosphate [cytosol]
   Genes: k141_109_90 or k141_109_91

72. Fructose transport via PEP:Pyr PTS (f6p generating) (periplasm) (FRUpts2pp)
   D-Fructose [periplasm] + Phosphoenolpyruvate [cytosol] -> D-Fructose 6-phosphate [cytosol] + Pyruvate [cytosol]
   Genes: k141_1_19

73. D-fructose transport via PEP:Pyr PTS (periplasm) (FRUptspp)
   D-Fructose [periplasm] + Phosphoenolpyruvate [cytosol] -> D-Fructose 1-phosphate [cytosol] + Pyruvate [cytosol]
   Genes: k141_1_19

74. L-fucose transport via proton symport (periplasm) (FUCtpp)
   L-Fucose [periplasm] + H+ [periplasm] -> L-Fucose [cytosol] + H+ [cytosol]
   Genes: k141_106_180

75. Fumarate transport via proton symport (3 H) (periplasm) (FUMt2_3pp)
   Fumarate [periplasm] + 3 H+ [periplasm] -> Fumarate [cytosol] + 3 H+ [cytosol]
   Genes: k141_89_79

76. Sn-glycerol-3-phosphoethanolamine transport via ABC system (periplasm) (G3PEabcpp)
   ATP [cytosol] + Sn-Glycero-3-phosphoethanolamine [periplasm] + H2O [cytosol] -> ADP [cytosol] + Sn-Glycero-3-phosphoethanolamine [cytosol] + H+ [cytosol] + Phosphate [cytosol]
   Genes: k141_86_206

77. Sn-glycerol-3-phosphoglycerol transport via ABC system (periplasm) (G3PGabcpp)
   ATP [cytosol] + Glycerophosphoglycerol [periplasm] + H2O [cytosol] -> ADP [cytosol] + Glycerophosphoglycerol [cytosol] + H+ [cytosol] + Phosphate [cytosol]
   Genes: k141_86_206

78. Sn-glycerol-3-phosphoethanolamine transport via ABC system (periplasm) (G3PIabcpp)
   ATP [cytosol] + Sn-Glycero-3-phospho-1-inositol [periplasm] + H2O [cytosol] -> ADP [cytosol] + Sn-Glycero-3-phospho-1-inositol [cytosol] + H+ [cytosol] + Phosphate [cytosol]
   Genes: k141_86_206

79. D-galactose transport via ABC system (periplasm) (GALabcpp), EC 3.6.3.17
   ATP [cytosol] + D-Galactose [periplasm] + H2O [cytosol] -> ADP [cytosol] + D-Galactose [cytosol] + H+ [cytosol] + Phosphate [cytosol]
   Genes: k141_1_90

80. D-galactose transport in via proton symport (periplasm) (GALt2pp)
   D-Galactose [periplasm] + H+ [periplasm] -> D-Galactose [cytosol] + H+ [cytosol]
   Genes: k141_85_7

81. D-glucuronate transport via proton symport, reversible (periplasm) (GLCURt2rpp)
   D-Glucuronate [periplasm] + H+ [periplasm] -> D-Glucuronate [cytosol] + H+ [cytosol]
   Genes: k141_61_9 or k141_9_6

82. D-glucose transport via PEP:Pyr PTS (periplasm) (GLCptspp)
   D-Glucose [periplasm] + Phosphoenolpyruvate [cytosol] -> D-Glucose 6-phosphate [cytosol] + Pyruvate [cytosol]
   Genes: k141_1_19

83. D-glucose transport in via proton symport (periplasm) (GLCt2pp)
   D-Glucose [periplasm] + H+ [periplasm] -> D-Glucose [cytosol] + H+ [cytosol]
   Genes: k141_31_73 or k141_85_7

84. L-glutamine transport via ABC system (periplasm) (GLNabcpp), EC 3.6.3.21
   ATP [cytosol] + L-Glutamine [periplasm] + H2O [cytosol] -> ADP [cytosol] + L-Glutamine [cytosol] + H+ [cytosol] + Phosphate [cytosol]
   Genes: k141_106_17 or k141_16_1 or k141_50_78

85. 4-aminobutyrate/glutamate antiport (periplasm) (GLUABUTt7pp)
   4-Aminobutanoate [cytosol] + L-Glutamate [periplasm] <-> 4-Aminobutanoate [periplasm] + L-Glutamate [cytosol]
   Genes: k141_50_98

86. L-glutamate transport via ABC system (periplasm) (GLUabcpp), EC 3.6.3.21
   ATP [cytosol] + L-Glutamate [periplasm] + H2O [cytosol] -> ADP [cytosol] + L-Glutamate [cytosol] + H+ [cytosol] + Phosphate [cytosol]
   Genes: k141_104_31 or k141_50_78

87. Sn-Glycerol 2-phosphate transport via ABC system (periplasm) (GLYC2Pabcpp)
   ATP [cytosol] + Glycerol 2-phosphate [periplasm] + H2O [cytosol] -> ADP [cytosol] + Glycerol 2-phosphate [cytosol] + H+ [cytosol] + Phosphate [cytosol]
   Genes: k141_86_206

88. Sn-Glycerol 3-phosphate transport via ABC system (periplasm) (GLYC3Pabcpp), EC 3.6.3.20
   ATP [cytosol] + Glycerol 3-phosphate [periplasm] + H2O [cytosol] -> ADP [cytosol] + Glycerol 3-phosphate [cytosol] + H+ [cytosol] + Phosphate [cytosol]
   Genes: k141_86_206

89. Glycolate transport via proton symport, reversible (periplasm) (GLYCLTt2rpp)
   Glycolate [periplasm] + H+ [periplasm] -> Glycolate [cytosol] + H+ [cytosol]
   Genes: k141_86_317

90. Glycerol transport via channel (periplasm) (GLYCtpp)
   Glycerol [cytosol] <-> Glycerol [periplasm]
   Genes: none (spontaneous)

91. Glycine transport in via sodium symport (periplasm) (GLYt4pp)
   Glycine [periplasm] + Sodium [periplasm] -> Glycine [cytosol] + Sodium [cytosol]
   Genes: k141_7_271

92. Guanosine transport in via proton symport (periplasm) (GSNt2pp)
   Guanosine [periplasm] + H+ [periplasm] -> Guanosine [cytosol] + H+ [cytosol]
   Genes: k141_98_70

93. Guanine transport in via proton symport (periplasm) (GUAt2pp)
   Guanine [periplasm] + H+ [periplasm] -> Guanine [cytosol] + H+ [cytosol]
   Genes: k141_7_268

94. Guanine transport via diffusion (periplasm) (GUAtpp)
   Guanine [periplasm] <-> Guanine [cytosol]
   Genes: k141_7_268

95. H2O transport via diffusion (periplasm) (H2Otpp)
   H2O [periplasm] <-> H2O [cytosol]
   Genes: none (spontaneous)

96. Mercury  Hg2  transport via diffusion  periplasm to cytoplasm (HG2tppi)
   Mercury charged 2 [periplasm] -> Mercury charged 2 [cytosol]

97. L-histidine transport via ABC system (periplasm) (HISabcpp), EC 3.6.3.21
   ATP [cytosol] + H2O [cytosol] + L-Histidine [periplasm] -> ADP [cytosol] + H+ [cytosol] + L-Histidine [cytosol] + Phosphate [cytosol]
   Genes: k141_15_104 or k141_50_78

98. L-isoleucine transport via ABC system (periplasm) (ILEabcpp)
   ATP [cytosol] + H2O [cytosol] + L-Isoleucine [periplasm] -> ADP [cytosol] + H+ [cytosol] + L-Isoleucine [cytosol] + Phosphate [cytosol]
   Genes: k141_104_29 or k141_50_78 or (k141_104_29 and k141_15_104) or (k141_104_29 and k141_1_90) or (k141_104_29 and k141_77_3)

99. Indole transport via proton symport, irreversible (periplasm) (INDOLEt2pp)
   H+ [periplasm] + Indole [periplasm] -> H+ [cytosol] + Indole [cytosol]
   Genes: k141_52_33 or k141_7_301 or (k141_109_58 and k141_52_33) or (k141_109_58 and k141_7_301) or (k141_52_33 and k141_60_84)

100. Inosine transport in via proton symport (periplasm) (INSt2pp)
   H+ [periplasm] + Inosine [periplasm] -> H+ [cytosol] + Inosine [cytosol]
   Genes: k141_98_70

101. L-leucine transport via ABC system (periplasm) (LEUabcpp)
   ATP [cytosol] + H2O [cytosol] + L-Leucine [periplasm] -> ADP [cytosol] + H+ [cytosol] + L-Leucine [cytosol] + Phosphate [cytosol]
   Genes: k141_104_29 or k141_15_104 or k141_50_78 or (k141_104_29 and k141_15_104) or (k141_104_29 and k141_1_90) or (k141_104_29 and k141_77_3)

102. L-lactate reversible transport via proton symport (periplasm) (L_LACt2rpp)
   H+ [periplasm] + L-Lactate [periplasm] -> H+ [cytosol] + L-Lactate [cytosol]
   Genes: k141_86_317

103. Maltohexaose transport via ABC system (periplasm) (MALTHXabcpp)
   ATP [cytosol] + H2O [cytosol] + Maltohexaose [periplasm] -> ADP [cytosol] + H+ [cytosol] + Maltohexaose [cytosol] + Phosphate [cytosol]
   Genes: k141_33_59 or k141_86_293

104. Maltose transport via ABC system (periplasm) (MALTabcpp), EC 3.6.3.19
   ATP [cytosol] + H2O [cytosol] + Maltose [periplasm] -> ADP [cytosol] + H+ [cytosol] + Maltose [cytosol] + Phosphate [cytosol]
   Genes: k141_33_59 or k141_86_293

105. Maltose transport via PEP:Pyr PTS (periplasm) (MALTptspp)
   Maltose [periplasm] + Phosphoenolpyruvate [cytosol] -> Maltose 6'-phosphate [cytosol] + Pyruvate [cytosol]
   Genes: k141_1_19

106. Malate transport via proton symport (3 H) (periplasm) (MALt2_3pp)
   3 H+ [periplasm] + L-Malate [periplasm] -> 3 H+ [cytosol] + L-Malate [cytosol]
   Genes: k141_89_79

107. 2-O-alpha-mannosyl-D-glycerate transport via PEP:Pyr PTS (periplasm) (MANGLYCptspp)
   2(alpha-D-Mannosyl)-D-glycerate [periplasm] + Phosphoenolpyruvate [cytosol] -> 2(alpha-D-Mannosyl-6-phosphate)-D-glycerate [cytosol] + Pyruvate [cytosol]
   Genes: k141_1_19

108. D-mannose transport via PEP:Pyr PTS (periplasm) (MANptspp)
   D-Mannose [periplasm] + Phosphoenolpyruvate [cytosol] -> D-Mannose 6-phosphate [cytosol] + Pyruvate [cytosol]
   Genes: k141_1_19

109. Melibiose transport in via symport (periplasm) (MELIBt2pp)
   H+ [periplasm] + Melibiose [periplasm] -> H+ [cytosol] + Melibiose [cytosol]
   Genes: k141_61_42

110. Methanol reversible transport via diffusion (periplasm) (MEOHtrpp)
   Methanol [periplasm] <-> Methanol [cytosol]
   Genes: none (spontaneous)

111. 1-O-methyl-Beta-D-glucuronate transport via proton symport (periplasm) (METGLCURt2pp)
   H+ [periplasm] + 1-O-methyl-Beta-D-glucuronate [periplasm] -> H+ [cytosol] + 1-O-methyl-Beta-D-glucuronate [cytosol]
   Genes: k141_61_42

112. L-methionine transport via ABC system (periplasm) (METabcpp)
   ATP [cytosol] + H2O [cytosol] + L-Methionine [periplasm] -> ADP [cytosol] + H+ [cytosol] + L-Methionine [cytosol] + Phosphate [cytosol]
   Genes: k141_49_30 or k141_50_78 or (k141_1_179 and k141_49_30) or (k141_1_180 and k141_49_30)

113. Magnesium transport in via proton symport (periplasm) (MGt2pp)
   H+ [periplasm] + Magnesium [periplasm] -> H+ [cytosol] + Magnesium [cytosol]
   Genes: k141_86_55